# 2-Oxocarboxylic acid metabolism - Neorhizobium sp. NCHU2750
KEGG pathway nen01210
Organism: Neorhizobium sp. NCHU2750 (Prokaryotes > Bacteria > Alphaproteobacteria > Neorhizobium)
Genes are placed on KEGG's reference pathway by orthology. The organism may not use every step.
Class: Pathway map

2-Oxocarboxylic acids, also called 2-oxo acids and alpha-keto acids, are the most elementary set of metabolites that includes pyruvate (2-oxopropanoate), 2-oxobutanoate, oxaloacetate (2-oxosuccinate) and 2-oxoglutarate. This diagram illustrates the architecture of chain extension and modification reaction modules for 2-oxocarboxylic acids. The chain extension module RM001 is a tricarboxylic pathway where acetyl-CoA derived carbon is used to extend the chain length by one. The chain modification modules RM002 (including RM032) and RM033, together with a reductive amination step (RC00006 or RC00036), generate basic and branched-chain amino acids, respectively. The modification module RM030 is used in the biosynthesis of glucosinolates, a class of plant secondary metabolites, for conversion to oxime followed by addition of thio-glucose moiety. Furthermore, the chain extension from 2-oxoadipate to 2-oxosuberate is followed by coenzyme B biosynthesis in methonogenic archaea.

[Valine/isoleucine biosynthesis, pyruvate => valine / 2-oxobutanoate => isoleucine (module M00019, complete in this genome)]
Step 1: Pyruvate => (S)-2-Acetolactate. (S)-2-Acetolactate + CO2 <=> 2 Pyruvate (R00226, EC 2.2.1.6). Catalysed by acetolactate synthase I/II/III large subunit: ilvI (NCHU2750_20520), iivG (NCHU2750_21650), NCHU2750_30730, NCHU2750_44630, NCHU2750_45420; acetolactate synthase I/III small subunit: ilvH (NCHU2750_20510).
Step 2: (S)-2-Acetolactate <=> 3-Hydroxy-3-methyl-2-oxobutanoic acid (R05071, EC 1.1.1.86). Catalysed by ketol-acid reductoisomerase: ilvC (NCHU2750_18300).
Step 3: 3-Hydroxy-3-methyl-2-oxobutanoic acid => (R)-2,3-Dihydroxy-3-methylbutanoate. (R)-2,3-Dihydroxy-3-methylbutanoate + NADP+ <=> 3-Hydroxy-3-methyl-2-oxobutanoic acid + NADPH + H+ (R04440, EC 1.1.1.86). Catalysed by ketol-acid reductoisomerase: ilvC.
  Alternative to steps 2-3: (S)-2-Acetolactate => (R)-2,3-Dihydroxy-3-methylbutanoate. (R)-2,3-Dihydroxy-3-methylbutanoate + NADP+ <=> (S)-2-Acetolactate + NADPH + H+ (R04439, EC 1.1.1.86). Catalysed by ketol-acid reductoisomerase: ilvC.
Step 4: (R)-2,3-Dihydroxy-3-methylbutanoate => 3-Methyl-2-oxobutanoic acid. (R)-2,3-Dihydroxy-3-methylbutanoate <=> 3-Methyl-2-oxobutanoic acid + H2O (R04441, EC 4.2.1.9). Catalysed by dihydroxy-acid dehydratase: ilvD (NCHU2750_14050).
Step 5: 3-Methyl-2-oxobutanoic acid <=> L-Valine. L-Valine + 2-Oxoglutarate <=> 3-Methyl-2-oxobutanoic acid + L-Glutamate (R01214, EC 2.6.1.42). Catalysed by branched-chain amino acid aminotransferase: ilvE (NCHU2750_07220), ilvE (NCHU2750_50800).
Step 6: New starting compound: 2-Oxobutanoate => (S)-2-Aceto-2-hydroxybutanoate. Pyruvate + 2-Oxobutanoate <=> (S)-2-Aceto-2-hydroxybutanoate + CO2 (R08648, EC 2.2.1.6). Catalysed by acetolactate synthase I/II/III large subunit: ilvI, iivG, NCHU2750_30730, NCHU2750_44630, NCHU2750_45420; acetolactate synthase I/III small subunit: ilvH.
Step 7: (S)-2-Aceto-2-hydroxybutanoate <=> (R)-3-Hydroxy-3-methyl-2-oxopentanoate (R05069, EC 1.1.1.86). Catalysed by ketol-acid reductoisomerase: ilvC.
Step 8: (R)-3-Hydroxy-3-methyl-2-oxopentanoate => (R)-2,3-Dihydroxy-3-methylpentanoate. (R)-2,3-Dihydroxy-3-methylpentanoate + NADP+ <=> (R)-3-Hydroxy-3-methyl-2-oxopentanoate + NADPH + H+ (R05068, EC 1.1.1.86). Catalysed by ketol-acid reductoisomerase: ilvC.
Step 9: (R)-2,3-Dihydroxy-3-methylpentanoate => (S)-3-Methyl-2-oxopentanoic acid. (R)-2,3-Dihydroxy-3-methylpentanoate <=> (S)-3-Methyl-2-oxopentanoic acid + H2O (R05070, EC 4.2.1.9). Catalysed by dihydroxy-acid dehydratase: ilvD.
Step 10: (S)-3-Methyl-2-oxopentanoic acid <=> L-Isoleucine. L-Isoleucine + 2-Oxoglutarate <=> (S)-3-Methyl-2-oxopentanoic acid + L-Glutamate (R02199, EC 2.6.1.42). Catalysed by branched-chain amino acid aminotransferase: ilvE.

[Citrate cycle, first carbon oxidation, oxaloacetate => 2-oxoglutarate (module M00010, complete in this genome)]
Step 1: Oxaloacetate + Acetyl-CoA => Citrate. Citrate + CoA <=> Acetyl-CoA + H2O + Oxaloacetate (R00351, EC 2.3.3.1). Catalysed by citrate synthase: gltA (NCHU2750_20040).
Step 2: Citrate => Isocitrate. Citrate <=> cis-Aconitate + H2O (R01325, EC 4.2.1.3). Catalysed by aconitate hydratase: acnA (NCHU2750_34740); aconitate hydratase 2 / 2-methylisocitrate dehydratase: acnB (NCHU2750_43220). Then: Isocitrate <=> cis-Aconitate + H2O (R01900, EC 4.2.1.3). Catalysed by aconitate hydratase: acnA; aconitate hydratase 2 / 2-methylisocitrate dehydratase: acnB. Alternatively: Citrate <=> Isocitrate (R01324, EC 4.2.1.3). Catalysed by aconitate hydratase: acnA; aconitate hydratase 2 / 2-methylisocitrate dehydratase: acnB.
Step 3: Isocitrate => 2-Oxoglutarate. Isocitrate + NADP+ <=> Oxalosuccinate + NADPH + H+ (R01899, EC 1.1.1.42). Catalysed by isocitrate dehydrogenase: icdA (NCHU2750_14930). Then: Oxalosuccinate <=> 2-Oxoglutarate + CO2 (R00268, EC 1.1.1.42). Catalysed by isocitrate dehydrogenase: icdA. Alternatively: Isocitrate + NADP+ <=> 2-Oxoglutarate + CO2 + NADPH + H+ (R00267, EC 1.1.1.42). Catalysed by isocitrate dehydrogenase: icdA.

[Ornithine biosynthesis, glutamate => ornithine (module M00028, complete in this genome)]
Step 1: L-Glutamate => N-Acetyl-L-glutamate. Acetyl-CoA + L-Glutamate <=> CoA + N-Acetyl-L-glutamate (R00259, EC 2.3.1.1). Catalysed by glutamate N-acetyltransferase / amino-acid N-acetyltransferase: argJ (NCHU2750_33020).
Step 2: N-Acetyl-L-glutamate => N-Acetyl-L-glutamate 5-phosphate. ATP + N-Acetyl-L-glutamate <=> ADP + N-Acetyl-L-glutamate 5-phosphate (R02649, EC 2.7.2.8). Catalysed by acetylglutamate kinase: argB (NCHU2750_00660).
Step 3: N-Acetyl-L-glutamate 5-phosphate => N-Acetyl-L-glutamate 5-semialdehyde. N-Acetyl-L-glutamate 5-semialdehyde + Orthophosphate + NADP+ <=> N-Acetyl-L-glutamate 5-phosphate + NADPH + H+ (R03443, EC 1.2.1.38). Catalysed by N-acetyl-gamma-glutamyl-phosphate reductase: argC (NCHU2750_11250).
Step 4: N-Acetyl-L-glutamate 5-semialdehyde => N-Acetylornithine. N-Acetylornithine + 2-Oxoglutarate <=> N-Acetyl-L-glutamate 5-semialdehyde + L-Glutamate (R02283, EC 2.6.1.11). Catalysed by acetylornithine/N-succinyldiaminopimelate aminotransferase: argD (NCHU2750_01030).
Step 5: N-Acetylornithine => L-Ornithine. N-Acetylornithine + H2O <=> Acetate + L-Ornithine (R00669, EC 3.5.1.16). Catalysed by acetylornithine deacetylase: argE (NCHU2750_41270), argE (NCHU2750_48750), argE (NCHU2750_54370). Alternatively: N-Acetylornithine + L-Glutamate <=> L-Ornithine + N-Acetyl-L-glutamate (R02282, EC 2.3.1.35). Catalysed by glutamate N-acetyltransferase / amino-acid N-acetyltransferase: argJ.

[Leucine biosynthesis, 2-oxoisovalerate => 2-oxoisocaproate (module M00432, complete in this genome)]
Step 1: 3-Methyl-2-oxobutanoic acid + Acetyl-CoA => alpha-Isopropylmalate. alpha-Isopropylmalate + CoA <=> Acetyl-CoA + 3-Methyl-2-oxobutanoic acid + H2O (R01213, EC 2.3.3.13). Catalysed by 2-isopropylmalate synthase: leuA (NCHU2750_09710), leuA (NCHU2750_23270).
Step 2: alpha-Isopropylmalate => (2R,3S)-3-Isopropylmalate. alpha-Isopropylmalate <=> 2-Isopropylmaleate + H2O (R03968, EC 4.2.1.33). Catalysed by 3-isopropylmalate/(R)-2-methylmalate dehydratase large subunit: leuC (NCHU2750_35030); 3-isopropylmalate/(R)-2-methylmalate dehydratase small subunit: leuD (NCHU2750_36920). Then: (2R,3S)-3-Isopropylmalate <=> 2-Isopropylmaleate + H2O (R04001, EC 4.2.1.33). Catalysed by 3-isopropylmalate/(R)-2-methylmalate dehydratase large subunit: leuC; 3-isopropylmalate/(R)-2-methylmalate dehydratase small subunit: leuD.
Step 3: (2R,3S)-3-Isopropylmalate => 4-Methyl-2-oxopentanoate. (2R,3S)-3-Isopropylmalate + NAD+ <=> (2S)-2-Isopropyl-3-oxosuccinate + NADH + H+ (R04426, EC 1.1.1.85). Catalysed by 3-isopropylmalate dehydrogenase: leuB (NCHU2750_36930), leuB (NCHU2750_42790). Then: 4-Methyl-2-oxopentanoate + CO2 <=> (2S)-2-Isopropyl-3-oxosuccinate (R01652). Non-enzymatic.

[Isoleucine biosynthesis, pyruvate => 2-oxobutanoate (module M00535, partly present)]
Step 1: Pyruvate => (R)-2-Methylmalate. Reaction R07399. No gene is listed for this step.
Step 2: (R)-2-Methylmalate => 2-Methylmaleate. (R)-2-Methylmalate <=> 2-Methylmaleate + H2O (R03896, EC 4.2.1.35). Catalysed by 3-isopropylmalate/(R)-2-methylmalate dehydratase large subunit: leuC; 3-isopropylmalate/(R)-2-methylmalate dehydratase small subunit: leuD.
Step 3: 2-Methylmaleate => D-erythro-3-Methylmalate. 2-Methylmaleate + H2O <=> D-erythro-3-Methylmalate (R03898, EC 4.2.1.35). Catalysed by 3-isopropylmalate/(R)-2-methylmalate dehydratase large subunit: leuC; 3-isopropylmalate/(R)-2-methylmalate dehydratase small subunit: leuD.
Step 4: D-erythro-3-Methylmalate => 2-Oxobutanoate. 2-Oxobutanoate + CO2 + NADH + H+ <=> D-erythro-3-Methylmalate + NAD+ (R00994, EC 1.1.1.85). Catalysed by 3-isopropylmalate dehydrogenase: leuB.

[Further reactions]
  L-Aspartate => 4-Phospho-L-aspartate. ATP + L-Aspartate <=> ADP + 4-Phospho-L-aspartate (R00480, EC 2.7.2.4). Catalysed by aspartate kinase: lysC (NCHU2750_32870).
  4-Phospho-L-aspartate => L-Aspartate 4-semialdehyde. L-Aspartate 4-semialdehyde + Orthophosphate + NADP+ <=> 4-Phospho-L-aspartate + NADPH + H+ (R02291, EC 1.2.1.11). Catalysed by aspartate-semialdehyde dehydrogenase: asd (NCHU2750_36960).
  Links 2-Oxoglutarate + L-Phenylalanine and L-Glutamate + Phenylpyruvate. L-Phenylalanine + 2-Oxoglutarate <=> Phenylpyruvate + L-Glutamate (R00694, EC 2.6.1.1). Catalysed by aspartate aminotransferase: aatA (NCHU2750_22600), aatA (NCHU2750_43690), NCHU2750_47130.
  Links 2-Oxoglutarate + L-Tyrosine and L-Glutamate + 3-(4-Hydroxyphenyl)pyruvate. L-Tyrosine + 2-Oxoglutarate <=> 3-(4-Hydroxyphenyl)pyruvate + L-Glutamate (R00734, EC 2.6.1.1). Catalysed by aspartate aminotransferase: aatA, NCHU2750_47130.
  2-Oxoglutarate => Succinyl-CoA. 2-Oxoglutarate + CoA + NAD+ <=> Succinyl-CoA + CO2 + NADH + H+ (R08549, EC 1.2.1.105). Catalysed by 2-oxoglutarate dehydrogenase E1 component: sucA (NCHU2750_34190); dihydrolipoyl dehydrogenase: lpdA (NCHU2750_19920), lpdA (NCHU2750_34150); 2-oxoglutarate dehydrogenase E2 component (dihydrolipoamide succinyltransferase): sucB (NCHU2750_34180).
  2-Oxoadipate => Glutaryl-CoA. 2-Oxoadipate + CoA + NAD+ <=> Glutaryl-CoA + CO2 + NADH + H+ (R01933, EC 1.2.1.-). Catalysed by dihydrolipoyl dehydrogenase: lpdA; 2-oxoglutarate dehydrogenase E2 component (dihydrolipoamide succinyltransferase): sucB.
  Pyruvate => Acetyl-CoA. Pyruvate + CoA + NAD+ <=> Acetyl-CoA + CO2 + NADH + H+ (R00209, EC 1.2.1.104). Catalysed by pyruvate dehydrogenase E1 component subunit alpha: pdhA (NCHU2750_19970); pyruvate dehydrogenase E1 component subunit beta: pdhB (NCHU2750_19960); dihydrolipoyl dehydrogenase: lpdA; pyruvate dehydrogenase E2 component (dihydrolipoyllysine-residue acetyltransferase): pdhC (NCHU2750_19950).
  3-Methyl-2-oxobutanoic acid => 2-Methylpropanoyl-CoA. 3-Methyl-2-oxobutanoic acid + CoA + NAD+ <=> 2-Methylpropanoyl-CoA + CO2 + NADH + H+ (R01210, EC 1.2.1.25). Catalysed by dihydrolipoyl dehydrogenase: lpdA.
  2-Oxobutanoate <=> (S)-2-Aminobutanoate. (S)-2-Aminobutanoate + 2-Oxoglutarate <=> 2-Oxobutanoate + L-Glutamate (R10991, EC 2.6.1.42). Catalysed by branched-chain amino acid aminotransferase: ilvE.
  (S)-3-Methyl-2-oxopentanoic acid => (S)-2-Methylbutanoyl-CoA. (S)-3-Methyl-2-oxopentanoic acid + CoA + NAD+ <=> (S)-2-Methylbutanoyl-CoA + CO2 + NADH + H+ (R03171, EC 1.2.1.25). Catalysed by dihydrolipoyl dehydrogenase: lpdA.
  Oxaloacetate <=> L-Aspartate. L-Aspartate + 2-Oxoglutarate <=> Oxaloacetate + L-Glutamate (R00355, EC 2.6.1.1). Catalysed by aspartate aminotransferase: aatA, NCHU2750_47130.
  alpha-Isopropylmalate => (2R,3S)-3-Isopropylmalate. (2R,3S)-3-Isopropylmalate <=> alpha-Isopropylmalate (R10170, EC 4.2.1.33). Catalysed by 3-isopropylmalate/(R)-2-methylmalate dehydratase large subunit: leuC; 3-isopropylmalate/(R)-2-methylmalate dehydratase small subunit: leuD.
  (2R,3S)-3-Isopropylmalate => 4-Methyl-2-oxopentanoate. (2R,3S)-3-Isopropylmalate + NAD+ <=> 4-Methyl-2-oxopentanoate + CO2 + NADH + H+ (R10052, EC 1.1.1.85). Catalysed by 3-isopropylmalate dehydrogenase: leuB.
  4-Methyl-2-oxopentanoate <=> L-Leucine. L-Leucine + 2-Oxoglutarate <=> 4-Methyl-2-oxopentanoate + L-Glutamate (R01090, EC 2.6.1.42). Catalysed by branched-chain amino acid aminotransferase: ilvE.
  4-Methyl-2-oxopentanoate => 3-Methylbutanoyl-CoA. 4-Methyl-2-oxopentanoate + CoA + NAD+ <=> 3-Methylbutanoyl-CoA + CO2 + NADH + H+ (R01651, EC 1.2.1.25). Catalysed by dihydrolipoyl dehydrogenase: lpdA.
  2-(2'-Methylthio)ethylmalic acid <=> 3-(2'-Methylthio)ethylmalic acid (R08620, EC 4.2.1.170). Catalysed by 3-isopropylmalate/(R)-2-methylmalate dehydratase large subunit: leuC.
  Links 2-Oxo-5-methylthiopentanoic acid and Homomethionine. 2-Oxo-5-methylthiopentanoic acid + L-Amino acid <=> Homomethionine + 2-Oxo acid (R08622, EC 2.6.1.-). Catalysed by branched-chain amino acid aminotransferase: ilvE.
  2-(3'-Methylthio)propylmalic acid <=> 3-(3'-Methylthio)propylmalic acid (R08624, EC 4.2.1.170). Catalysed by 3-isopropylmalate/(R)-2-methylmalate dehydratase large subunit: leuC.
  Links 2-Oxo-6-methylthiohexanoic acid and Dihomomethionine. 2-Oxo-6-methylthiohexanoic acid + L-Amino acid <=> Dihomomethionine + 2-Oxo acid (R08626, EC 2.6.1.-). Catalysed by branched-chain amino acid aminotransferase: ilvE.
  2-(4'-Methylthio)butylmalic acid <=> 3-(4'-Methylthio)butylmalic acid (R08628, EC 4.2.1.170). Catalysed by 3-isopropylmalate/(R)-2-methylmalate dehydratase large subunit: leuC.
  2-(5'-Methylthio)pentylmalic acid <=> 3-(5'-Methylthio)pentylmalic acid (R08634, EC 4.2.1.170). Catalysed by 3-isopropylmalate/(R)-2-methylmalate dehydratase large subunit: leuC.
  2-(6'-Methylthio)hexylmalic acid <=> 3-(6'-Methylthio)hexylmalic acid (R08641, EC 4.2.1.170). Catalysed by 3-isopropylmalate/(R)-2-methylmalate dehydratase large subunit: leuC.
  2-(7'-Methylthio)heptylmalic acid <=> 3-(7'-Methylthio)heptylmalic acid (R08645, EC 4.2.1.170). Catalysed by 3-isopropylmalate/(R)-2-methylmalate dehydratase large subunit: leuC.

[Modules complete in this genome]
  Valine/isoleucine biosynthesis, pyruvate => valine / 2-oxobutanoate => isoleucine (M00019)
  Ornithine biosynthesis, glutamate => ornithine (M00028)
  Citrate cycle, first carbon oxidation, oxaloacetate => 2-oxoglutarate (M00010)
  Citrate cycle, second carbon oxidation, 2-oxoglutarate => oxaloacetate (M00011)
  Leucine biosynthesis, 2-oxoisovalerate => 2-oxoisocaproate (M00432)
  Pyruvate oxidation, pyruvate => acetyl-CoA (M00307)

[Related pathways]
  Citrate cycle (TCA cycle); Arginine biosynthesis; Alanine, aspartate and glutamate metabolism; Glycine, serine and threonine metabolism; Cysteine and methionine metabolism; Valine, leucine and isoleucine biosynthesis; Lysine biosynthesis; Lysine degradation; Pyruvate metabolism; Propanoate metabolism; Methane metabolism
